Degradation of aromatic compounds - Salinimonas marina
KEGG pathway smaa01220
Organism: Salinimonas marina (Prokaryotes > Bacteria > other Gammaproteobacteria > Salinimonas)
The steps and any description are KEGG's general ones. This genome's genes are matched to them by orthology.
Only part of this genome's gene assignments is listed here.
Class: Pathway map

Reactions
* Phenol => 4-Hydroxybenzoate. 4-Hydroxybenzoate <=> Phenol + CO2 (R01238, EC 4.1.1.61). Catalysed by flavin prenyltransferase: IT774_00560.
* 1-Hydroxymethylnaphthalene => 1-Naphthaldehyde. 1-Hydroxymethylnaphthalene + NAD+ <=> 1-Naphthaldehyde + NADH + H+ (R06917, EC 1.1.1.1). Catalysed by S-(hydroxymethyl)glutathione dehydrogenase / alcohol dehydrogenase: IT774_02385.
* (2-Naphthyl)methanol => 2-Naphthaldehyde. (2-Naphthyl)methanol + NAD+ <=> 2-Naphthaldehyde + NADH + H+ (R06927, EC 1.1.1.1). Catalysed by S-(hydroxymethyl)glutathione dehydrogenase / alcohol dehydrogenase: IT774_02385.
